Carbon metabolism - Gadus morhua (Atlantic cod)
KEGG pathway gmh01200
Organism: Gadus morhua (Atlantic cod) (Eukaryotes > Animals > Fishes > other Teleostei)
Genes are placed on KEGG's reference pathway by orthology. The organism may not use every step.
Class: Pathway map

[Pentose phosphate pathway (Pentose phosphate cycle) (module M00004, complete in this genome)]
1) beta-D-Glucose 6-phosphate => D-Glucono-1,5-lactone 6-phosphate. beta-D-Glucose 6-phosphate + NADP+ <=> D-Glucono-1,5-lactone 6-phosphate + NADPH + H+ (R02736, EC 1.1.1.363, 1.1.1.49). Catalysed by glucose-6-phosphate 1-dehydrogenase: g6pd (115546212); hexose-6-phosphate dehydrogenase: h6pd (115557601). Alternatively: beta-D-Glucose 6-phosphate + NAD+ <=> D-Glucono-1,5-lactone 6-phosphate + NADH + H+ (R10907, EC 1.1.1.363). Catalysed by glucose-6-phosphate 1-dehydrogenase: g6pd.
2) D-Glucono-1,5-lactone 6-phosphate => 6-Phospho-D-gluconate. D-Glucono-1,5-lactone 6-phosphate + H2O <=> 6-Phospho-D-gluconate (R02035, EC 3.1.1.31). Catalysed by 6-phosphogluconolactonase: pgls (115561451); hexose-6-phosphate dehydrogenase: h6pd.
3) 6-Phospho-D-gluconate => D-Ribulose 5-phosphate. 6-Phospho-D-gluconate + NADP+ <=> D-Ribulose 5-phosphate + CO2 + NADPH + H+ (R01528, EC 1.1.1.44). Catalysed by 6-phosphogluconate dehydrogenase: pgd (115545422). Alternatively: 6-Phospho-D-gluconate + NAD+ <=> D-Ribulose 5-phosphate + CO2 + NADH + H+ (R10221, EC 1.1.1.343). Catalysed by 6-phosphogluconate dehydrogenase: pgd.
4) D-Ribulose 5-phosphate <=> D-Xylulose 5-phosphate (R01529, EC 5.1.3.1). Catalysed by ribulose-phosphate 3-epimerase: rpe (115533567).
5) From the product of step 3: D-Ribulose 5-phosphate <=> D-Ribose 5-phosphate. D-Ribose 5-phosphate <=> D-Ribulose 5-phosphate (R01056, EC 5.3.1.6). Catalysed by ribose 5-phosphate isomerase A: rpia (115543624).
6) D-Ribose 5-phosphate + D-Xylulose 5-phosphate <=> Sedoheptulose 7-phosphate + D-Glyceraldehyde 3-phosphate. Sedoheptulose 7-phosphate + D-Glyceraldehyde 3-phosphate <=> D-Ribose 5-phosphate + D-Xylulose 5-phosphate (R01641, EC 2.2.1.1). Catalysed by transketolase: tktb (115559879).
7) Sedoheptulose 7-phosphate + D-Glyceraldehyde 3-phosphate <=> D-Erythrose 4-phosphate + D-Fructose 6-phosphate (R08575, EC 2.2.1.2). Catalysed by transaldolase: taldo1 (115559311).
8) D-Erythrose 4-phosphate + D-Xylulose 5-phosphate <=> D-Fructose 6-phosphate + D-Glyceraldehyde 3-phosphate. D-Fructose 6-phosphate + D-Glyceraldehyde 3-phosphate <=> D-Erythrose 4-phosphate + D-Xylulose 5-phosphate (R01067, EC 2.2.1.1). Catalysed by transketolase: tktb.
9) D-Fructose 6-phosphate <=> alpha-D-Glucose 6-phosphate. alpha-D-Glucose 6-phosphate <=> D-Fructose 6-phosphate (R13199, EC 5.3.1.9). Catalysed by glucose-6-phosphate isomerase: gpia (115550673), gpib (115559151).
10) alpha-D-Glucose 6-phosphate <=> beta-D-Glucose 6-phosphate (R02739, EC 5.3.1.9). Catalysed by glucose-6-phosphate isomerase: gpia, gpib.

[Glycolysis (Embden-Meyerhof pathway), glucose => pyruvate (module M00001, complete in this genome)]
1) alpha-D-Glucose => alpha-D-Glucose 6-phosphate. ATP + alpha-D-Glucose <=> ADP + alpha-D-Glucose 6-phosphate (R01786, EC 2.7.1.1, 2.7.1.2). Catalysed by hexokinase: 115540429, hk2 (115544957), 115546972, 115558187; glucokinase: gck (115553298). Alternatively: alpha-D-Glucose + ADP <=> alpha-D-Glucose 6-phosphate + AMP (R09085, EC 2.7.1.147). Catalysed by ADP-dependent glucokinase: adpgk (115551494), adpgk2 (115558276).
2) alpha-D-Glucose 6-phosphate <=> D-Fructose 6-phosphate. Reaction R13199 (gpia, gpib), as in step 9 of module M00004.
3) D-Fructose 6-phosphate => D-Fructose 1,6-bisphosphate. ATP + D-Fructose 6-phosphate <=> ADP + D-Fructose 1,6-bisphosphate (R00756, EC 2.7.1.11). Catalysed by 6-phosphofructokinase 1: pfkla (115533035), pfkpa (115537609), pfkma (115540575), pfkp (115548889).
4) D-Fructose 1,6-bisphosphate <=> Glycerone phosphate + D-Glyceraldehyde 3-phosphate (R01068, EC 4.1.2.13). Catalysed by fructose-bisphosphate aldolase, class I: 115531475, aldoa (115538277), aldocb (115547031), aldob (115552013), aldoca (115561766).
5) Glycerone phosphate <=> D-Glyceraldehyde 3-phosphate. D-Glyceraldehyde 3-phosphate <=> Glycerone phosphate (R01015, EC 5.3.1.1). Catalysed by triosephosphate isomerase (TIM): tpi1b (115553980).
6) D-Glyceraldehyde 3-phosphate <=> 3-Phospho-D-glyceroyl phosphate. D-Glyceraldehyde 3-phosphate + Orthophosphate + NAD+ <=> 3-Phospho-D-glyceroyl phosphate + NADH + H+ (R01061, EC 1.2.1.12). Catalysed by glyceraldehyde 3-phosphate dehydrogenase (phosphorylating): 115535818, gapdh (115554718).
7) 3-Phospho-D-glyceroyl phosphate <=> 3-Phospho-D-glycerate. ATP + 3-Phospho-D-glycerate <=> ADP + 3-Phospho-D-glyceroyl phosphate (R01512, EC 2.7.2.3). Catalysed by phosphoglycerate kinase: pgk1 (115547006).
8) 3-Phospho-D-glycerate <=> 2-Phospho-D-glycerate. 2-Phospho-D-glycerate <=> 3-Phospho-D-glycerate (R01518, EC 5.4.2.11). Catalysed by 2,3-bisphosphoglycerate-dependent phosphoglycerate mutase: pgam1b (115540617), pgam2 (115542753), pgam1 (115559710).
9) 2-Phospho-D-glycerate <=> Phosphoenolpyruvate. 2-Phospho-D-glycerate <=> Phosphoenolpyruvate + H2O (R00658, EC 4.2.1.11). Catalysed by enolase 1/2/3: eno3 (115529554), eno1a (115553474), eno2 (115553962); enolase 4: eno4 (115560482).
10) Phosphoenolpyruvate => Pyruvate. ATP + Pyruvate <=> ADP + Phosphoenolpyruvate (R00200, EC 2.7.1.40). Catalysed by pyruvate kinase: pkmb (115550659), pklr (115553953), pkma (115558341).

[Citrate cycle, second carbon oxidation, 2-oxoglutarate => oxaloacetate (module M00011, complete in this genome)]
1) 2-Oxoglutarate + Enzyme N6-(lipoyl)lysine => [Dihydrolipoyllysine-residue succinyltransferase] S-succinyldihydrolipoyllysine. Reaction R00621 then R03316 or R01700. No gene is listed for this step.
2) [Dihydrolipoyllysine-residue succinyltransferase] S-succinyldihydrolipoyllysine => Succinyl-CoA + Enzyme N6-(dihydrolipoyl)lysine. Reaction R02570. No gene is listed for this step.
3) Enzyme N6-(dihydrolipoyl)lysine => Enzyme N6-(lipoyl)lysine. Enzyme N6-(dihydrolipoyl)lysine + NAD+ <=> Enzyme N6-(lipoyl)lysine + NADH + H+ (R07618, EC 1.8.1.4). Catalysed by dihydrolipoyl dehydrogenase: dld (115550926).
4) Succinyl-CoA <=> Succinate. GTP + Succinate + CoA <=> GDP + Orthophosphate + Succinyl-CoA (R00432, EC 6.2.1.4). Catalysed by succinyl-CoA synthetase alpha subunit: suclg1 (115539954); succinyl-CoA synthetase beta subunit: sucla2 (115532787), suclg2 (115557005). Alternatively: ITP + Succinate + CoA <=> IDP + Orthophosphate + Succinyl-CoA (R00727, EC 6.2.1.4). Catalysed by succinyl-CoA synthetase alpha subunit: suclg1; succinyl-CoA synthetase beta subunit: sucla2, suclg2.
5) Succinate <=> Fumarate. Quinone + Succinate <=> Hydroquinone + Fumarate (R02164, EC 1.3.5.1). Catalysed by succinate dehydrogenase (ubiquinone) flavoprotein subunit: sdha (115554666); succinate dehydrogenase (ubiquinone) iron-sulfur subunit: sdhb (115557454); succinate dehydrogenase (ubiquinone) cytochrome b560 subunit: sdhc (115548247); succinate dehydrogenase (ubiquinone) membrane anchor subunit: sdhdb (115561420).
6) Fumarate <=> (S)-Malate. (S)-Malate <=> Fumarate + H2O (R01082, EC 4.2.1.2). Catalysed by fumarate hydratase, class II: fh (115531325).
7) (S)-Malate <=> Oxaloacetate. (S)-Malate + NAD+ <=> Oxaloacetate + NADH + H+ (R00342, EC 1.1.1.37). Catalysed by malate dehydrogenase: 115540949, mdh1ab (115560000).

[Glycine cleavage system (module M00621, complete in this genome)]
1) Glycine + Lipoylprotein <=> [Protein]-S8-aminomethyldihydrolipoyllysine + CO2 (R03425, EC 1.4.4.2). Catalysed by glycine cleavage system P protein (glycine dehydrogenase): gldc (115554015).
2) [Protein]-S8-aminomethyldihydrolipoyllysine + Tetrahydrofolate <=> Dihydrolipoylprotein + 5,10-Methylenetetrahydrofolate + Ammonia (R04125, EC 2.1.2.10). Catalysed by glycine cleavage system T protein (aminomethyltransferase): amt (115545316).
3) Dihydrolipoylprotein => Lipoylprotein. Dihydrolipoylprotein + NAD+ <=> Lipoylprotein + NADH + H+ (R03815, EC 1.8.1.4). Catalysed by dihydrolipoyl dehydrogenase: dld.
4) From the substrate of step 2: Glycine + Tetrahydrofolate => Ammonia + 5,10-Methylenetetrahydrofolate. Glycine + Tetrahydrofolate + NAD+ <=> 5,10-Methylenetetrahydrofolate + Ammonia + CO2 + NADH + H+ (R01221, EC 1.4.1.27). Catalysed by glycine cleavage system P protein (glycine dehydrogenase): gldc; dihydrolipoyl dehydrogenase: dld; glycine cleavage system T protein (aminomethyltransferase): amt.

[Serine biosynthesis, glycerate-3P => serine (module M00020, complete in this genome)]
1) 3-Phospho-D-glycerate => 3-Phosphonooxypyruvate. 3-Phospho-D-glycerate + NAD+ <=> 3-Phosphonooxypyruvate + NADH + H+ (R01513, EC 1.1.1.95). Catalysed by D-3-phosphoglycerate dehydrogenase / 2-oxoglutarate reductase: phgdh (115533523).
2) 3-Phosphonooxypyruvate => O-Phospho-L-serine. O-Phospho-L-serine + 2-Oxoglutarate <=> 3-Phosphonooxypyruvate + L-Glutamate (R04173, EC 2.6.1.52). Catalysed by phosphoserine aminotransferase: psat1 (115545155).
3) O-Phospho-L-serine => L-Serine. O-Phospho-L-serine + H2O <=> L-Serine + Orthophosphate (R00582, EC 3.1.3.3). Catalysed by phosphoserine phosphatase: psph (115561532).

[Propanoyl-CoA metabolism, propanoyl-CoA => succinyl-CoA (module M00741, complete in this genome)]
1) Propanoyl-CoA => (S)-Methylmalonyl-CoA. ATP + Propanoyl-CoA + HCO3- <=> ADP + Orthophosphate + (S)-Methylmalonyl-CoA (R01859, EC 6.4.1.3). Catalysed by propionyl-CoA carboxylase alpha subunit: pcca (115560451); propionyl-CoA carboxylase beta subunit: pccb (115543438).
2) (S)-Methylmalonyl-CoA => (R)-Methylmalonyl-CoA. (R)-Methylmalonyl-CoA <=> (S)-Methylmalonyl-CoA (R02765, EC 5.1.99.1). Catalysed by methylmalonyl-CoA/ethylmalonyl-CoA epimerase: mcee (115558673).
3) (R)-Methylmalonyl-CoA <=> Succinyl-CoA (R00833, EC 5.4.99.2). Catalysed by methylmalonyl-CoA mutase: mmut (115534432).

[Citrate cycle, first carbon oxidation, oxaloacetate => 2-oxoglutarate (module M00010, complete in this genome)]
1) Oxaloacetate + Acetyl-CoA <=> Citrate. Citrate + CoA <=> Acetyl-CoA + H2O + Oxaloacetate (R00351, EC 2.3.3.1). Catalysed by citrate synthase: cs (115540903).
2) Citrate => Isocitrate. Reaction R01325 then R01900 or R01324. No gene is listed for this step.
3) Isocitrate => 2-Oxoglutarate. Isocitrate + NADP+ <=> Oxalosuccinate + NADPH + H+ (R01899, EC 1.1.1.42). Catalysed by isocitrate dehydrogenase: idh2 (115550656). Then: Oxalosuccinate <=> 2-Oxoglutarate + CO2 (R00268, EC 1.1.1.42). Catalysed by isocitrate dehydrogenase: idh2. Alternatively: Isocitrate + NADP+ <=> 2-Oxoglutarate + CO2 + NADPH + H+ (R00267, EC 1.1.1.42). Catalysed by isocitrate dehydrogenase: idh2.

[Photorespiration (module M00532, partly present)]
1) D-Ribulose 1,5-bisphosphate => 2-Phosphoglycolate + 3-Phospho-D-glycerate. Reaction R03140. No gene is listed for this step.
2) 2-Phosphoglycolate => Glycolate. 2-Phosphoglycolate + H2O <=> Glycolate + Orthophosphate (R01334, EC 3.1.3.18). Catalysed by phosphoglycolate phosphatase: pgp (115530804).
3) Glycolate + Oxygen <=> Glyoxylate + Hydrogen peroxide (R00475, EC 1.1.3.15). Catalysed by (S)-2-hydroxy-acid oxidase: hao1 (115530212), hao2 (115533490).
4) Hydrogen peroxide => Oxygen. 2 Hydrogen peroxide <=> Oxygen + 2 H2O (R00009, EC 1.11.1.6). Catalysed by catalase: cat (115550587), 115550588.
5) From the product of step 3: Glyoxylate + L-Glutamate => 2-Oxoglutarate + Glycine. Glycine + 2-Oxoglutarate <=> Glyoxylate + L-Glutamate (R00372, EC 2.6.1.44). Catalysed by alanine-glyoxylate transaminase / (R)-3-amino-2-methylpropionate-pyruvate transaminase: 115532500; alanine-glyoxylate transaminase / serine-glyoxylate transaminase / serine-pyruvate transaminase: agxtb (115548423).
* Alternative to step 5: Glyoxylate => Glycine. L-Alanine + Glyoxylate <=> Pyruvate + Glycine (R00369, EC 2.6.1.44). Catalysed by alanine-glyoxylate transaminase / (R)-3-amino-2-methylpropionate-pyruvate transaminase: 115532500; alanine-glyoxylate transaminase / serine-glyoxylate transaminase / serine-pyruvate transaminase: agxtb.
6) Glycine => L-Serine. 5,10-Methylenetetrahydrofolate + Glycine + H2O <=> Tetrahydrofolate + L-Serine (R00945, EC 2.1.2.1). Catalysed by glycine hydroxymethyltransferase: 115547304, shmt2 (115557090).
7) L-Serine + Glyoxylate <=> Hydroxypyruvate + Glycine (R00588, EC 2.6.1.45). Catalysed by alanine-glyoxylate transaminase / serine-glyoxylate transaminase / serine-pyruvate transaminase: agxtb.
8) Hydroxypyruvate => D-Glycerate. Reaction R01388 or R01392. No gene is listed for this step.
9) D-Glycerate => 3-Phospho-D-glycerate. Reaction R01514. No gene is listed for this step.
10) From the product of step 7: Glycine => Ammonia. Reaction R01221 (gldc, dld, amt), as in step 4 of module M00621.

[Malonate semialdehyde pathway, propanoyl-CoA => acetyl-CoA (module M00013, partly present)]
1) Propanoyl-CoA => Propenoyl-CoA. Electron-transferring flavoprotein + Propanoyl-CoA <=> Reduced electron-transferring flavoprotein + Propenoyl-CoA (R04432, EC 1.3.8.1). Catalysed by butyryl-CoA dehydrogenase: acads (115531828). Alternatively: Propanoyl-CoA + Oxygen <=> Propenoyl-CoA + Hydrogen peroxide (R12356, EC 1.3.3.6). Catalysed by acyl-CoA oxidase: acox3 (115529393), acox1 (115540773).
2) Propenoyl-CoA => 3-Hydroxypropionyl-CoA. 3-Hydroxypropionyl-CoA <=> Propenoyl-CoA + H2O (R03045, EC 4.2.1.17). Catalysed by enoyl-CoA hydratase: echs1 (115560409).
3) 3-Hydroxypropionyl-CoA => 3-Hydroxypropanoate. 3-Hydroxypropanoate + CoA <=> 3-Hydroxypropionyl-CoA + H2O (R03158, EC 3.1.2.4). Catalysed by 3-hydroxyisobutyryl-CoA hydrolase: hibch (115533062).
4) 3-Hydroxypropanoate => 3-Oxopropanoate. Reaction R01608. No gene is listed for this step.
5) 3-Oxopropanoate => Acetyl-CoA. 3-Oxopropanoate + CoA + NAD+ <=> Acetyl-CoA + CO2 + NADH + H+ (R00705, EC 1.2.1.18, 1.2.1.27). Catalysed by malonate-semialdehyde dehydrogenase (acetylating) / methylmalonate-semialdehyde dehydrogenase: 115534066, aldh6a1 (115544109). Alternatively: 3-Oxopropanoate + CoA + NADP+ <=> Acetyl-CoA + CO2 + NADPH + H+ (R00706, EC 1.2.1.18). Catalysed by malonate-semialdehyde dehydrogenase (acetylating) / methylmalonate-semialdehyde dehydrogenase: 115534066, aldh6a1.

[Further reactions]
* Crotonoyl-CoA <=> (S)-3-Hydroxybutanoyl-CoA. (S)-3-Hydroxybutanoyl-CoA <=> Crotonoyl-CoA + H2O (R03026, EC 4.2.1.17). Catalysed by enoyl-CoA hydratase: echs1.
* Acetoacetyl-CoA <=> Acetyl-CoA. 2 Acetyl-CoA <=> CoA + Acetoacetyl-CoA (R00238, EC 2.3.1.9). Catalysed by acetyl-CoA C-acetyltransferase: acat2 (115534043), acat1 (115547831).
* (2S)-Ethylmalonyl-CoA <=> (2R)-Ethylmalonyl-CoA (R09979, EC 5.1.99.1). Catalysed by methylmalonyl-CoA/ethylmalonyl-CoA epimerase: mcee.
* D-Erythrose 4-phosphate + Glycerone phosphate => Sedoheptulose 1,7-bisphosphate. Sedoheptulose 1,7-bisphosphate <=> Glycerone phosphate + D-Erythrose 4-phosphate (R01829, EC 4.1.2.13). Catalysed by fructose-bisphosphate aldolase, class I: 115531475, aldoa, aldocb, aldob, aldoca.
* Pyruvate => Oxaloacetate. ATP + Pyruvate + HCO3- <=> ADP + Orthophosphate + Oxaloacetate (R00344, EC 6.4.1.1). Catalysed by pyruvate carboxylase: pc (115529545).
* D-Glycerate => 2-Phospho-D-glycerate. D-Glycerate + ATP <=> 2-Phospho-D-glycerate + ADP (R08572, EC 2.7.1.165). Catalysed by glycerate 2-kinase: glyctk (115557007).
* Oxaloacetate <=> L-Aspartate. L-Aspartate + 2-Oxoglutarate <=> Oxaloacetate + L-Glutamate (R00355, EC 2.6.1.1). Catalysed by aspartate aminotransferase, cytoplasmic: 115540604, got1l1 (115545654), got1 (115560085); aspartate aminotransferase, mitochondrial: got2b (115558303).
* (S)-Malate <=> Pyruvate. (S)-Malate + NAD+ <=> Pyruvate + CO2 + NADH + H+ (R00214, EC 1.1.1.38). Catalysed by malate dehydrogenase (oxaloacetate-decarboxylating): me2 (115546090).
* Acetate => Acetyl-CoA. ATP + Acetate + CoA <=> AMP + Diphosphate + Acetyl-CoA (R00235, EC 6.2.1.1). Catalysed by acetyl-CoA synthetase: acss2 (115547171), acss2l (115548336), acss1 (115559666).
* Glycerone => Glycerone phosphate. ATP + Glycerone <=> ADP + Glycerone phosphate (R01011, EC 2.7.1.29). Catalysed by triose/dihydroxyacetone kinase / FAD-AMP lyase (cyclizing): tkfc (115529145).
* (S)-Malate <=> Pyruvate + CO2. (S)-Malate + NADP+ <=> Pyruvate + CO2 + NADPH + H+ (R00216, EC 1.1.1.40). Catalysed by malate dehydrogenase (oxaloacetate-decarboxylating)(NADP+): me3 (115532791), me1 (115553742).
* D-Ribose 5-phosphate <=> 5-Phospho-alpha-D-ribose 1-diphosphate. ATP + D-Ribose 5-phosphate <=> AMP + 5-Phospho-alpha-D-ribose 1-diphosphate (R01049, EC 2.7.6.1). Catalysed by ribose-phosphate pyrophosphokinase: 115541793.
* Pyruvate => Acetyl-CoA. Pyruvate + CoA + NAD+ <=> Acetyl-CoA + CO2 + NADH + H+ (R00209, EC 1.2.1.104). Catalysed by pyruvate dehydrogenase E1 component subunit beta: pdhb (115557480); dihydrolipoyl dehydrogenase: dld; pyruvate dehydrogenase E2 component (dihydrolipoyllysine-residue acetyltransferase): dlat (115546446).
* Butanoyl-CoA => Crotonoyl-CoA. Butanoyl-CoA + FAD <=> FADH2 + Crotonoyl-CoA (R01175, EC 1.3.3.6, 1.3.8.1). Catalysed by acyl-CoA oxidase: acox3, acox1; butyryl-CoA dehydrogenase: acads.
* 2-Oxoglutarate => Succinyl-CoA. 2-Oxoglutarate + CoA + NAD+ <=> Succinyl-CoA + CO2 + NADH + H+ (R08549, EC 1.2.1.105). Catalysed by dihydrolipoyl dehydrogenase: dld.
* alpha-D-Glucose 6-phosphate <=> beta-D-Fructose 6-phosphate (R02740, EC 5.3.1.9). Catalysed by glucose-6-phosphate isomerase: gpia, gpib.
* L-Serine => Ammonia + Pyruvate. L-Serine <=> Pyruvate + Ammonia (R00220, EC 4.3.1.19). Catalysed by threonine dehydratase: 115560485.
* Ammonia => Carbamoyl phosphate. 2 ATP + Ammonia + CO2 + H2O <=> 2 ADP + Orthophosphate + Carbamoyl phosphate (R00149, EC 6.3.4.16). Catalysed by carbamoyl-phosphate synthase (ammonia): cps1 (115533599).
* D-Gluconic acid => 6-Phospho-D-gluconate. ATP + D-Gluconic acid <=> ADP + 6-Phospho-D-gluconate (R01737, EC 2.7.1.12). Catalysed by gluconokinase: idnk (115545872).
* Formaldehyde => Formate. S-Formylglutathione + H2O <=> Formate + Glutathione (R00527, EC 3.1.2.12). Catalysed by S-formylglutathione hydrolase: esd (115532910).
* Formaldehyde => Formate. S-(Hydroxymethyl)glutathione + NAD+ <=> S-Formylglutathione + NADH + H+ (R06983, EC 1.1.1.284). Catalysed by S-(hydroxymethyl)glutathione dehydrogenase / alcohol dehydrogenase: 115543781.

[Modules complete in this genome]
* Serine biosynthesis, glycerate-3P => serine (M00020)
* Citrate cycle, first carbon oxidation, oxaloacetate => 2-oxoglutarate (M00010)
* Citrate cycle, second carbon oxidation, 2-oxoglutarate => oxaloacetate (M00011)
* Glycolysis, core module involving three-carbon compounds (M00002)
* Pentose phosphate pathway (Pentose phosphate cycle) (M00004)
* PRPP biosynthesis, ribose-5P => PRPP (M00005)
* Pentose phosphate pathway, oxidative phase, glucose-6P => ribulose-5P (M00006)
* Glycolysis (Embden-Meyerhof pathway), glucose => pyruvate (M00001)
* Pentose phosphate pathway, non-oxidative phase, fructose-6P => ribose-5P (M00007)
* Propanoyl-CoA metabolism, propanoyl-CoA => succinyl-CoA (M00741)
* Glycine cleavage system (M00621)
